AGORA2 Helicobacter pylori Hp H 27: Pyrimidine synthesis
Organism: Helicobacter pylori Hp H 27
9 reactions and 11 genes.
Reactions are grouped by the subsystem they have in other AGORA2 strains.

1. Carbamoyl-Phosphate Synthase (Glutamine-Hydrolysing), EC 6.3.5.5
   2 ATP + L-glutamine + H2O + Bicarbonate => 2 ADP + Carbamoyl phosphate + L-glutamate + 2 H+ + phosphate  (cytoplasm)
   Genes: 992040.3.1538_1.peg or 992040.3.728_4.peg
   Rhea 18636; KEGG R00575; MetaNetX MNXR96485

2. aspartate carbamoyltransferase, EC 2.1.3.2
   L-aspartate + Carbamoyl phosphate => N-Carbamoyl-L-aspartate + H+ + phosphate  (cytoplasm)
   Genes: 992040.3.1015_5.peg
   Rhea 20016; KEGG R01397; MetaNetX MNXR96080

3. Dihydroorotase, EC 3.5.2.3
   (S)-dihydroorotate + H2O <=> N-Carbamoyl-L-aspartate + H+  (cytoplasm)
   Genes: 992040.3.1187_6.peg
   Rhea 24299; KEGG R01993; MetaNetX MNXR97428

4. CTP Synthase (Glutamine), EC 6.3.4.2
   ATP + L-glutamine + H2O + UTP => ADP + CTP + L-glutamate + 2 H+ + phosphate  (cytoplasm)
   Genes: 992040.3.997_19.peg
   Rhea 26429; KEGG R00573; MetaNetX MNXR96945

5. dihydoorotic acid dehydrogenase (quinone8), EC 1.3.5.2
   (S)-dihydroorotate + Ubiquinone-8 => Orotate + Ubiquinol-8  (cytoplasm)
   Genes: 992040.3.1088_7.peg
   MetaNetX MNXR68704

6. Orotidine-5-phosphate pyrophosphate phosphoribosyltransferase, EC 2.4.2.10
   Orotate + 5-Phospho-alpha-D-ribose 1-diphosphate => Orotidine 5-phosphate + Diphosphate  (cytoplasm)
   Genes: 992040.3.707_13.peg
   MetaNetX MNXR69599

7. Orotidine-5-Phosphate Decarboxylase, EC 4.1.1.23
   H+ + Orotidine 5-phosphate => CO2 + UMP  (cytoplasm)
   Genes: 992040.3.220_14.peg
   Rhea 11599; KEGG R00965; MetaNetX MNXR102190

8. dihydroorotic acid (menaquinone-8), EC 1.3.5.2
   (S)-dihydroorotate + Menaquinone 8 => Menaquinol 8 + Orotate  (cytoplasm)
   Genes: 992040.3.1088_7.peg
   MetaNetX MNXR26702

9. yUMP synthetase, EC 4.2.1.70
   alpha-D-Ribose 5-phosphate + uracil <=> H2O + Pseudouridine 5-phosphate  (cytoplasm)
   Genes: (AYS45_RS02195 and unknown genes and AYS45_RS06545 and unknown gene and AYS45_RS00265 and unknown genes
   MetaNetX MNXR70083

Genes: 992040.3.1015_5.peg, 992040.3.1538_1.peg, 992040.3.728_4.peg, 992040.3.997_19.peg, 992040.3.1088_7.peg, 992040.3.1187_6.peg, 992040.3.220_14.peg, 992040.3.707_13.peg, AYS45_RS02195, AYS45_RS06545, AYS45_RS00265